One subsystem of KBase model GCF_000010985.1, a genome-scale metabolic model of Deferribacter desulfuricans SSM1: 3 reactions and 3 genes.
The model file names no subsystems; reactions are grouped by the subsystem or pathway that their identifiers have in BiGG, VMH, KEGG or MetaCyc, so a group may be only a fragment of its pathway.

1. D-Fructose 1-phosphate D-glyceraldehyde-3-phosphate-lyase, EC 4.1.2.13
   D-fructose-1-phosphate <-> Glycerone-phosphate + D-Glyceraldehyde  (cytosol)
   Genes: DEFDS_RS00310

2. D-Mannose 6-phosphate 1,6-phosphomutase, EC 5.4.2.8
   D-mannose-6-phosphate <-> D-Mannose1-phosphate  (cytosol)
   Genes: DEFDS_RS03700

3. GDP:D-mannose-1-phosphate guanylyltransferase, EC 2.7.7.22
   GDP + D-Mannose1-phosphate <-> Phosphate + GDP-mannose  (cytosol)
   Genes: DEFDS_RS05720

Subsystem: Fructose and mannose metabolism